Taurine and hypotaurine metabolism - Campylobacter coli RM4661
KEGG pathway ccy00430
Organism: Campylobacter coli RM4661 (Prokaryotes > Bacteria > Campylobacterota > Campylobacter)
Projected from a reference pathway through KEGG orthologs, so not all of it need apply to this organism.
Class: Metabolism > Metabolism of other amino acids

Phosphate acetyltransferase-acetate kinase pathway, acetyl-CoA => acetate (module M00579, complete in this genome):
Step 1: Acetyl-CoA <=> Acetyl phosphate. Acetyl-CoA + Orthophosphate <=> CoA + Acetyl phosphate (R00230, EC 2.3.1.8). Catalysed by phosphate acetyltransferase: YSS_03185.
Step 2: Acetyl phosphate <=> Acetate. ATP + Acetate <=> ADP + Acetyl phosphate (R00315, EC 2.7.2.1). Catalysed by acetate kinase: YSS_03190.

Modules complete in this genome:
Phosphate acetyltransferase-acetate kinase pathway, acetyl-CoA => acetate (M00579)
